Cardiolipin Biosynthesis CL(10:0/a-17:0/i-20:0/i-21:0) (SMP0180064)

Organism: Homo sapiens
Category: Metabolite Pathway / Metabolic

Summary:
Cardiolipin (CL) is an important component of the inner mitochondrial membrane where it constitutes about 20% of the total lipid composition. It is essential for the optimal function of numerous enzymes that are involved in mitochondrial energy metabolism (Wikipedia). Cardiolipin biosynthesis occurs mainly in the mitochondria, but there also exists an alternative synthesis route for CDP-diacylglycerol that takes place in the endoplasmic reticulum. This second route may supplement this pathway. All membrane-localized enzymes are coloured dark green in the image. First, dihydroxyacetone phosphate (or glycerone phosphate) from glycolysis is used by the cytosolic enzyme glycerol-3-phosphate dehydrogenase [NAD(+)] to synthesize sn-glycerol 3-phosphate. Second, the mitochondrial outer membrane enzyme glycerol-3-phosphate acyltransferase esterifies an acyl-group to the sn-1 position of sn-glycerol 3-phosphate to form 1-acyl-sn-glycerol 3-phosphate (lysophosphatidic acid or LPA). Third, the enzyme 1-acyl-sn-glycerol-3-phosphate acyltransferase converts LPA into phosphatidic acid (PA or 1,2-diacyl-sn-glycerol 3-phosphate) by esterifying an acyl-group to the sn-2 position of the glycerol backbone. PA is then transferred to the inner mitochondrial membrane to continue cardiolipin synthesis. Fourth, magnesium-dependent phosphatidate cytidylyltransferase catalyzes the conversion of PA into CDP-diacylglycerol. Fifth, CDP-diacylglycerol--glycerol-3-phosphate 3-phosphatidyltransferase synthesizes phosphatidylglycerophosphate (PGP). Sixth, phosphatidylglycerophosphatase and protein-tyrosine phosphatase dephosphorylates PGP to form phosphatidylglycerol (PG). Last, cardiolipin synthase catalyzes the synthesis of cardiolipin by transferring a phosphatidyl group from a second CDP-diacylglycerol to PG. It requires a divalent metal cation cofactor.

Proteins:
Glycerol-3-phosphate dehydrogenase [NAD(+)], cytoplasmic (GPD1, P21695); 1-Acyl-sn-glycerol-3-phosphate acyltransferase epsilon (AGPAT5, Q9NUQ2); Phosphatidate cytidylyltransferase 2 (CDS2, O95674); CDP-diacylglycerol--glycerol-3-phosphate 3-phosphatidyltransferase, mitochondrial (PGS1, Q32NB8); Phosphatidylglycerophosphatase and protein-tyrosine phosphatase 1 (PTPMT1, Q8WUK0); Cardiolipin synthase (CRLS1, Q9UJA2); Glycerol-3-phosphate acyltransferase

Genes in the diagram:
GPAM

Metabolites:
Anteisoheptadecanoyl-CoA; CDP-DG(i-20:0/i-21:0); Coenzyme A; Cytidine monophosphate; Cytidine triphosphate; Decanoyl-CoA; Dihydroxyacetone phosphate; Glycerol 3-phosphate; Hydrogen Ion; LysoPA(10:0/0:0); NAD; NADH; PA(10:0/a-17:0); PG(16:0/16:0); Phosphate; Pyrophosphate; Water

Reactions among these elements:
1. Dihydroxyacetone phosphate + NADH => Glycerol 3-phosphate + NAD; catalyst: Glycerol-3-phosphate dehydrogenase [NAD(+)], cytoplasmic (GPD1)
2. Decanoyl-CoA + Glycerol 3-phosphate => Coenzyme A + LysoPA(10:0/0:0); catalyst: Glycerol-3-phosphate acyltransferase (GPAM), glycerol-3-phosphate acyltransferase
3. LysoPA(10:0/0:0) + Anteisoheptadecanoyl-CoA => Coenzyme A + PA(10:0/a-17:0); catalyst: 1-Acyl-sn-glycerol-3-phosphate acyltransferase epsilon

References:
PMID 16678169, PMID 21173190, PMID 22409430, PMID 16460752, PMID 24549054, PMID 7772607, PMID 14702039, PMID 17974005